# Methane metabolism - Enterobacter sp. HNDS-6
KEGG pathway enth00680
Organism: Enterobacter sp. HNDS-6 (Prokaryotes > Bacteria > Enterobacteria > Enterobacter)
Genes are placed on KEGG's reference pathway by orthology. The organism may not use every step.
Only part of this genome's gene assignments is listed here.
Class: Metabolism > Energy metabolism

Methane is metabolized principally by methanotrophs and methanogens in the global carbon cycle. Methanotrophs consume methane as the only source of carbon, while methanogens produce methane as a metabolic byproduct. Methylotrophs, which are microorganisms that can obtain energy for growth by oxidizing one-carbon compounds, such as methanol and methane, are situated between methanotrophs and methanogens. Methanogens can obtain energy for growth by converting a limited number of substrates to methane under anaerobic conditions. Three types of methanogenic pathways are known: CO2 to methane, methanol to methane, and acetate to methane. Methanogens use 2-mercaptoethanesulfonate (CoM; coenzyme M) as the terminal methyl carrier in methanogenesis and have four enzymes for CoM biosynthesis. Coenzyme B-Coenzyme M heterodisulfide reductase (Hdr), requiring for the final reaction steps of methanogenic pathway, is divided into two types: cytoplasmic HdrABC in most methanogens and membrane-bound HdrED in Methanosarcina species. In methanotrophs and methyltrophs methane is oxidized to form formaldehyde, which is at the diverging point for further oxidation to CO2 for energy source and assimilation for biosynthesis. There are three pathways that convert formaldehyde to C2 or C3 compounds: serine pathway, ribulose monophosphate pathway, and xylulose monophosphate pathway. The first two pathways are found in prokaryotes and the third is found in yeast. As a special case of methylotrophs, various amines can be used as carbon sources in trimethylamine metabolism.

## Serine biosynthesis, glycerate-3P => serine (module M00020, partly present)
(1) 3-Phospho-D-glycerate => 3-Phosphonooxypyruvate. Reaction R01513.
(2) 3-Phosphonooxypyruvate => O-Phospho-L-serine. O-Phospho-L-serine + 2-Oxoglutarate <=> 3-Phosphonooxypyruvate + L-Glutamate (R04173, EC 2.6.1.52). Catalysed by phosphoserine aminotransferase: serC (ABFI50_16625).
(3) O-Phospho-L-serine => L-Serine. O-Phospho-L-serine + H2O <=> L-Serine + Orthophosphate (R00582, EC 3.1.3.3). Catalysed by phosphoserine phosphatase: serB (ABFI50_12320).

## Formaldehyde assimilation, xylulose monophosphate pathway (module M00344, partly present)
(1) Formaldehyde => Glycerone. Reaction R01440.
(2) Glycerone => Glycerone phosphate. Reaction R01011.
(3) Glycerone phosphate <=> D-Fructose 1,6-bisphosphate. D-Fructose 1,6-bisphosphate <=> Glycerone phosphate + D-Glyceraldehyde 3-phosphate (R01068, EC 4.1.2.13). Catalysed by fructose-bisphosphate aldolase, class II: fbaA (ABFI50_05145); fructose-bisphosphate aldolase, class I: fbaB (ABFI50_01750).
(4) D-Fructose 1,6-bisphosphate => D-Fructose 6-phosphate. D-Fructose 1,6-bisphosphate + H2O <=> D-Fructose 6-phosphate + Orthophosphate (R00762, EC 3.1.3.11). Catalysed by fructose-1,6-bisphosphatase II: glpX (ABFI50_08635); fructose-1,6-bisphosphatase I: fbp (ABFI50_11445).

## Further reactions
Glycine => L-Serine. 5,10-Methylenetetrahydrofolate + Glycine + H2O <=> Tetrahydrofolate + L-Serine (R00945, EC 2.1.2.1). Catalysed by glycine hydroxymethyltransferase: glyA (ABFI50_03565).
Phosphoenolpyruvate => Oxaloacetate. Orthophosphate + Oxaloacetate <=> H2O + Phosphoenolpyruvate + CO2 (R00345, EC 4.1.1.31). Catalysed by phosphoenolpyruvate carboxylase: ppc (ABFI50_08535).
Oxaloacetate => (S)-Malate. (S)-Malate + NAD+ <=> Oxaloacetate + NADH + H+ (R00342, EC 1.1.1.37). Catalysed by malate dehydrogenase: mdh (ABFI50_06770).
Acetate <=> Acetyl phosphate. ATP + Acetate <=> ADP + Acetyl phosphate (R00315, EC 2.7.2.1). Catalysed by acetate kinase: ackA (ABFI50_02490).
Acetyl phosphate <=> Acetyl-CoA. Acetyl-CoA + Orthophosphate <=> CoA + Acetyl phosphate (R00230, EC 2.3.1.8). Catalysed by phosphate acetyltransferase: pta (ABFI50_02495).
Acetate <=> Acetyl-CoA. ATP + Acetate + CoA <=> AMP + Diphosphate + Acetyl-CoA (R00235, EC 6.2.1.1). Catalysed by acetyl-CoA synthetase: acs (ABFI50_10750).
(2R)-3-Sulfolactate => 3-Sulfopyruvate. (2R)-3-Sulfolactate + NAD+ <=> 3-Sulfopyruvate + NADH + H+ (R07136, EC 1.1.1.37). Catalysed by malate dehydrogenase: mdh.
D-Fructose 6-phosphate => D-Fructose 1,6-bisphosphate. ATP + D-Fructose 6-phosphate <=> ADP + D-Fructose 1,6-bisphosphate (R00756, EC 2.7.1.11). Catalysed by 6-phosphofructokinase 1: pfkA (ABFI50_08675); 6-phosphofructokinase 2: pfkB (ABFI50_18105).
L-Serine => 5,10-Methylenetetrahydromethanopterin. L-Serine + 5,6,7,8-Tetrahydromethanopterin <=> 5,10-Methylenetetrahydromethanopterin + Glycine + H2O (R09099, EC 2.1.2.1). Catalysed by glycine hydroxymethyltransferase: glyA.
2-Phospho-D-glycerate <=> 3-Phospho-D-glycerate (R01518, EC 5.4.2.11, 5.4.2.12). Catalysed by 2,3-bisphosphoglycerate-dependent phosphoglycerate mutase: gpmA (ABFI50_15685); 2,3-bisphosphoglycerate-independent phosphoglycerate mutase: gpmM (ABFI50_09820); 2,3-bisphosphoglycerate-dependent phosphoglycerate mutase: gpmB (ABFI50_12365).
Formate => CO2. Formate + NAD+ <=> H+ + CO2 + NADH (R00519, EC 1.17.1.9). Catalysed by formate dehydrogenase subunit gamma: fdoI (ABFI50_08805).
CO2 => Formate. CO2 + Hydrogen <=> Formate (R12754, EC 1.17.98.5). Catalysed by formate dehydrogenase (hydrogenase) / hydrogen-dependent carbon dioxide reductase: fdhF (ABFI50_10765), fdhF (ABFI50_18345).
S-Formylglutathione => Formate. S-Formylglutathione + H2O <=> Formate + Glutathione (R00527, EC 3.1.2.12). Catalysed by S-formylglutathione hydrolase: fghA (ABFI50_02035).
